Lysine biosynthesis - Sulfitobacter sp. TCYB15
KEGG pathway suly00300
Organism: Sulfitobacter sp. TCYB15 (Prokaryotes > Bacteria > Alphaproteobacteria > Sulfitobacter)
The steps and any description are KEGG's general ones. This genome's genes are matched to them by orthology.
Only part of this genome's gene assignments is listed here.
Class: Metabolism > Amino acid metabolism

Lysine biosynthesis, succinyl-DAP pathway, aspartate => lysine (module M00016, complete in this genome)
1) L-Aspartate => 4-Phospho-L-aspartate. Reaction R00480.
2) 4-Phospho-L-aspartate => L-Aspartate 4-semialdehyde. L-Aspartate 4-semialdehyde + Orthophosphate + NADP+ <=> 4-Phospho-L-aspartate + NADPH + H+ (R02291, EC 1.2.1.11). Catalysed by aspartate-semialdehyde dehydrogenase: ABM428_00875.
3) L-Aspartate 4-semialdehyde => (2S,4S)-4-Hydroxy-2,3,4,5-tetrahydrodipicolinate. L-Aspartate 4-semialdehyde + Pyruvate <=> (2S,4S)-4-Hydroxy-2,3,4,5-tetrahydrodipicolinate + H2O (R10147, EC 4.3.3.7). Catalysed by 4-hydroxy-tetrahydrodipicolinate synthase: dapA (ABM428_03020).
4) (2S,4S)-4-Hydroxy-2,3,4,5-tetrahydrodipicolinate => 2,3,4,5-Tetrahydrodipicolinate. 2,3,4,5-Tetrahydrodipicolinate + NAD+ + H2O <=> (2S,4S)-4-Hydroxy-2,3,4,5-tetrahydrodipicolinate + NADH + H+ (R04198, EC 1.17.1.8). Catalysed by 4-hydroxy-tetrahydrodipicolinate reductase: dapB (ABM428_00430). Alternatively: 2,3,4,5-Tetrahydrodipicolinate + NADP+ + H2O <=> (2S,4S)-4-Hydroxy-2,3,4,5-tetrahydrodipicolinate + NADPH + H+ (R04199, EC 1.17.1.8). Catalysed by 4-hydroxy-tetrahydrodipicolinate reductase: dapB.
5) 2,3,4,5-Tetrahydrodipicolinate => N-Succinyl-2-L-amino-6-oxoheptanedioate. Succinyl-CoA + 2,3,4,5-Tetrahydrodipicolinate + H2O <=> CoA + N-Succinyl-2-L-amino-6-oxoheptanedioate (R04365, EC 2.3.1.117). Catalysed by 2,3,4,5-tetrahydropyridine-2,6-dicarboxylate N-succinyltransferase: dapD (ABM428_01250).
6) N-Succinyl-2-L-amino-6-oxoheptanedioate <=> N-Succinyl-LL-2,6-diaminoheptanedioate. Reaction R04475.
7) N-Succinyl-LL-2,6-diaminoheptanedioate => LL-2,6-Diaminoheptanedioate. Reaction R02734.
8) LL-2,6-Diaminoheptanedioate <=> meso-2,6-Diaminoheptanedioate (R02735, EC 5.1.1.7). Catalysed by diaminopimelate epimerase: dapF (ABM428_02525).
9) meso-2,6-Diaminoheptanedioate => L-Lysine. Reaction R00451.

Further reactions
- UDP-N-acetylmuramoyl-L-alanyl-gamma-D-glutamyl-meso-2,6-diaminopimelate => UDP-N-acetylmuramoyl-L-alanyl-D-glutamyl-6-carboxy-L-lysyl-D-alanyl-D-alanine. ATP + UDP-N-acetylmuramoyl-L-alanyl-gamma-D-glutamyl-meso-2,6-diaminopimelate + D-Alanyl-D-alanine <=> ADP + Orthophosphate + UDP-N-acetylmuramoyl-L-alanyl-D-glutamyl-6-carboxy-L-lysyl-D-alanyl-D-alanine (R04617, EC 6.3.2.10). Catalysed by UDP-N-acetylmuramoyl-tripeptide--D-alanyl-D-alanine ligase: murF (ABM428_11330).

Modules complete in this genome
- Lysine biosynthesis, succinyl-DAP pathway, aspartate => lysine (M00016)
